One subsystem of Lyngbya_aestuarii_BL_J01_net_KBase_model (jackmeersman/ComputationalBiologyResearch), a genome-scale metabolic model of Lyngbya aestuarii: 4 reactions and 3 genes.
The model file names no subsystems; reactions are grouped by the subsystem or pathway that their identifiers have in BiGG, VMH, KEGG or MetaCyc, so a group may be only a fragment of its pathway.

1. rxn04779, EC 3.5.4.-
   H2O + H+ + Cyromazine <=> NH3 + N-Cyclopropylammeline  (cytosol_0)
   Genes: kb|g.210635.CDS.2560

2. rxn04780, EC 3.5.4.-
   H2O + H+ + N-Cyclopropylammeline <=> NH3 + N-Cyclopropylammelide  (cytosol_0)
   Genes: kb|g.210635.CDS.2560

3. rxn04781, EC 3.5.4.-
   H2O + H+ + N-Cyclopropylammelide <=> Cyanuric acid + Cyclopropylamine  (cytosol_0)
   Genes: kb|g.210635.CDS.2560

4. biuret amidohydrolase, EC 3.5.1.84
   H2O + Biuret <=> NH3 + Allophanate  (cytosol_0)
   Genes: kb|g.210635.CDS.1910 or kb|g.210635.CDS.1466

Genes: kb|g.210635.CDS.2560, kb|g.210635.CDS.1910, kb|g.210635.CDS.1466

Subsystem: Atrazine degradation